Fatty acid metabolism - Pyrodictium delaneyi
KEGG pathway pdl01212
Organism: Pyrodictium delaneyi (Prokaryotes > Archaea > Thermoproteota > Pyrodictium)
The steps and any description are KEGG's general ones. This genome's genes are matched to them by orthology.
Class: Pathway map

[Reactions]
* Acetoacetyl-[acp] => (3R)-3-Hydroxybutanoyl-[acyl-carrier protein]. (3R)-3-Hydroxybutanoyl-[acyl-carrier protein] + NADP+ <=> Acetoacetyl-[acp] + NADPH + H+ (R04533, EC 1.1.1.100). Catalysed by 3-oxoacyl-[acyl-carrier protein] reductase: Pyrde_0037, Pyrde_0391, Pyrde_0497, Pyrde_1323.
* 3-Oxohexanoyl-[acp] => (3R)-3-Hydroxyhexanoyl-[acyl-carrier protein]. (3R)-3-Hydroxyhexanoyl-[acyl-carrier protein] + NADP+ <=> 3-Oxohexanoyl-[acp] + NADPH + H+ (R04953, EC 1.1.1.100). Catalysed by 3-oxoacyl-[acyl-carrier protein] reductase: Pyrde_0037, Pyrde_0391, Pyrde_0497, Pyrde_1323.
* 3-Oxooctanoyl-[acp] => (3R)-3-Hydroxyoctanoyl-[acyl-carrier protein]. (3R)-3-Hydroxyoctanoyl-[acyl-carrier protein] + NADP+ <=> 3-Oxooctanoyl-[acp] + NADPH + H+ (R04536, EC 1.1.1.100). Catalysed by 3-oxoacyl-[acyl-carrier protein] reductase: Pyrde_0037, Pyrde_0391, Pyrde_0497, Pyrde_1323.
* 3-Oxodecanoyl-[acp] => (3R)-3-Hydroxydecanoyl-[acyl-carrier protein]. (3R)-3-Hydroxydecanoyl-[acyl-carrier protein] + NADP+ <=> 3-Oxodecanoyl-[acp] + NADPH (R04534, EC 1.1.1.100). Catalysed by 3-oxoacyl-[acyl-carrier protein] reductase: Pyrde_0037, Pyrde_0391, Pyrde_0497, Pyrde_1323.
* 3-Oxododecanoyl-[acp] => (3R)-3-Hydroxydodecanoyl-[acyl-carrier protein]. (3R)-3-Hydroxydodecanoyl-[acyl-carrier protein] + NADP+ <=> 3-Oxododecanoyl-[acp] + NADPH + H+ (R04964, EC 1.1.1.100). Catalysed by 3-oxoacyl-[acyl-carrier protein] reductase: Pyrde_0037, Pyrde_0391, Pyrde_0497, Pyrde_1323.
* 3-Oxotetradecanoyl-[acp] => (3R)-3-Hydroxytetradecanoyl-[acyl-carrier protein]. (3R)-3-Hydroxytetradecanoyl-[acyl-carrier protein] + NADP+ <=> 3-Oxotetradecanoyl-[acp] + NADPH + H+ (R04566, EC 1.1.1.100). Catalysed by 3-oxoacyl-[acyl-carrier protein] reductase: Pyrde_0037, Pyrde_0391, Pyrde_0497, Pyrde_1323.
* 3-Oxohexadecanoyl-[acp] => (3R)-3-Hydroxypalmitoyl-[acyl-carrier protein]. (3R)-3-Hydroxypalmitoyl-[acyl-carrier protein] + NADP+ <=> 3-Oxohexadecanoyl-[acp] + NADPH + H+ (R04543, EC 1.1.1.100). Catalysed by 3-oxoacyl-[acyl-carrier protein] reductase: Pyrde_0037, Pyrde_0391, Pyrde_0497, Pyrde_1323.
* Palmitoyl-CoA => trans-Hexadec-2-enoyl-CoA. Palmitoyl-CoA + FAD <=> trans-Hexadec-2-enoyl-CoA + FADH2 (R01279, EC 1.3.8.7). Catalysed by acyl-CoA dehydrogenase: Pyrde_1521.
* Tetradecanoyl-CoA => trans-Tetradec-2-enoyl-CoA. Tetradecanoyl-CoA + FAD <=> trans-Tetradec-2-enoyl-CoA + FADH2 (R03990, EC 1.3.8.7). Catalysed by acyl-CoA dehydrogenase: Pyrde_1521.
* Lauroyl-CoA => 2-trans-Dodecenoyl-CoA. Lauroyl-CoA + FAD <=> 2-trans-Dodecenoyl-CoA + FADH2 (R03857, EC 1.3.8.7). Catalysed by acyl-CoA dehydrogenase: Pyrde_1521.
* Decanoyl-CoA => trans-Dec-2-enoyl-CoA. Decanoyl-CoA + FAD <=> trans-Dec-2-enoyl-CoA + FADH2 (R04754, EC 1.3.8.7). Catalysed by acyl-CoA dehydrogenase: Pyrde_1521.
* Octanoyl-CoA => trans-Oct-2-enoyl-CoA. Octanoyl-CoA + FAD <=> trans-Oct-2-enoyl-CoA + FADH2 (R03777, EC 1.3.8.7). Catalysed by acyl-CoA dehydrogenase: Pyrde_1521.
* Hexanoyl-CoA => trans-Hex-2-enoyl-CoA. Hexanoyl-CoA + FAD <=> trans-Hex-2-enoyl-CoA + FADH2 (R04751, EC 1.3.8.7). Catalysed by acyl-CoA dehydrogenase: Pyrde_1521.
* 3-Oxohexanoyl-CoA <=> Butanoyl-CoA + Acetyl-CoA. Acetyl-CoA + Butanoyl-CoA <=> CoA + 3-Oxohexanoyl-CoA (R01177, EC 2.3.1.9). Catalysed by acetyl-CoA C-acetyltransferase: Pyrde_0240, Pyrde_0426.
* Butanoyl-CoA <=> Crotonoyl-CoA. Butanoyl-CoA + FAD <=> FADH2 + Crotonoyl-CoA (R01175, EC 1.3.8.7). Catalysed by acyl-CoA dehydrogenase: Pyrde_1521.
* Acetoacetyl-CoA <=> Acetyl-CoA. 2 Acetyl-CoA <=> CoA + Acetoacetyl-CoA (R00238, EC 2.3.1.9). Catalysed by acetyl-CoA C-acetyltransferase: Pyrde_0240, Pyrde_0426.
* Acetyl-CoA => Malonyl-CoA. ATP + Acetyl-CoA + HCO3- <=> ADP + Orthophosphate + Malonyl-CoA (R00742, EC 6.4.1.2). Catalysed by acetyl-CoA carboxylase, biotin carboxylase subunit: Pyrde_1237.
* Hexadecanoic acid => Palmitoyl-CoA. ATP + Hexadecanoic acid + CoA <=> AMP + Palmitoyl-CoA + Diphosphate (R01280, EC 6.2.1.3). Catalysed by long-chain-fatty-acid---CoA ligase: Pyrde_0208, Pyrde_0210, Pyrde_0428.
* 3-Oxostearoyl-[acp] => (3R)-3-Hydroxyoctadecanoyl-[acyl-carrier protein]. 3-Oxostearoyl-[acp] + NADPH + H+ <=> (3R)-3-Hydroxyoctadecanoyl-[acyl-carrier protein] + NADP+ (R07763, EC 1.1.1.100). Catalysed by 3-oxoacyl-[acyl-carrier protein] reductase: Pyrde_0037, Pyrde_0391, Pyrde_0497, Pyrde_1323.

[Modules complete in this genome]
* beta-Oxidation, acyl-CoA synthesis (M00086)
